Fatty Acid Degradation in Bacteroidales bacterium UBA6397
Subsystem of 1950692.0 (lanl/friendlyNets), a genome-scale metabolic model of Bacteroidales bacterium UBA6397. It holds 10 reactions and 3 genes.
The model file names no subsystems; reactions are grouped by the subsystem or pathway that their identifiers have in BiGG, VMH, KEGG or MetaCyc, so a group may be only a fragment of its pathway.

1. Octanoyl-CoA:oxygen 2-oxidoreductase (rxn02679_c0), EC 1.3.3.6, 1.3.99.-, 1.3.99.13
   FAD + Octanoyl-CoA + H+ <-> FADH2 + (2E)-Octenoyl-CoA  (cytosol)
   Genes: MDA3822151.1 or MDA3822596.1

2. (S)-3-Hydroxybutanoyl-CoA:NAD+ oxidoreductase (rxn01451_c0), EC 1.1.1.211, 1.1.1.35
   (S)-3-Hydroxybutyryl-CoA + NAD <-> Acetoacetyl-CoA + NADH + H+  (cytosol)
   Genes: MDA3822263.1

3. Lauroyl-CoA:(acceptor) 2,3-oxidoreductase (rxn02720_c0), EC 1.3.3.6, 1.3.99.-, 1.3.99.13
   Lauroyl-CoA + FAD + H+ <-> (2E)-Dodecenoyl-CoA + FADH2  (cytosol)
   Genes: MDA3822151.1 or MDA3822596.1

4. Decanoyl-CoA:(acceptor) 2,3-oxidoreductase (rxn03253_c0), EC 1.3.3.6, 1.3.99.-, 1.3.99.13
   Decanoyl-CoA + FAD + H+ <-> (2E)-Decenoyl-CoA + FADH2  (cytosol)
   Genes: MDA3822151.1 or MDA3822596.1

5. Glutaryl-CoA:(acceptor) 2,3-oxidoreductase (decarboxylating) (rxn01802_c0), EC 1.3.99.7
   Glutaryl-CoA + FAD + H+ -> CO2 + Crotonyl-CoA + FADH2  (cytosol)
   Genes: MDA3822151.1

6. Butanoyl-CoA:oxygen 2-oxidoreductase (rxn00872_c0), EC 1.3.3.6, 1.3.8.1, 1.3.99.-
   Crotonyl-CoA + FADH2 -> FAD + H+ + Butyryl-CoA  (cytosol)
   Genes: MDA3822151.1 or MDA3822596.1

7. Tetradecanoyl-CoA:(acceptor) 2,3-oxidoreductase (rxn02803_c0), EC 1.3.3.6, 1.3.99.-, 1.3.99.13
   FAD + H+ + Myristoyl-CoA <-> (2E)-Tetradecenoyl-CoA + FADH2  (cytosol)
   Genes: MDA3822151.1

8. Palmitoyl-CoA:oxygen 2-oxidoreductase (rxn00946_c0), EC 1.3.3.6, 1.3.8.9, 1.3.99.-
   FAD + H+ + Palmitoyl-CoA <-> (2E)-Hexadecenoyl-CoA + FADH2  (cytosol)
   Genes: MDA3822151.1 or MDA3822596.1

9. Hexanoyl-CoA:(acceptor) 2,3-oxidoreductase (rxn03251_c0), EC 1.3.3.6, 1.3.8.1, 1.3.99.-
   FAD + H+ + Hexanoyl-CoA <-> (2E)-Hexenoyl-CoA + FADH2  (cytosol)
   Genes: MDA3822151.1 or MDA3822596.1

10. Acetyl-CoA:acetyl-CoA C-acetyltransferase (rxn00178_c0), EC 2.3.1.9
   2 Acetyl-CoA -> CoA + Acetoacetyl-CoA  (cytosol)